Ubiquinone and other terpenoid-quinone biosynthesis in Ruminococcus sp. UBA6407
Subsystem of 1947433.0 (lanl/friendlyNets), a genome-scale metabolic model of Ruminococcus sp. UBA6407. It holds 11 reactions and 5 genes.
The model file names no subsystems; reactions are grouped by the subsystem or pathway that their identifiers have in BiGG, VMH, KEGG or MetaCyc, so a group may be only a fragment of its pathway.

- 2-Oxoglutarate + L-Tyrosine <-> L-Glutamate + p-hydroxyphenylpyruvate in the cytosol. L-Tyrosine:2-oxoglutarate aminotransferase (EC 2.6.1.1, 2.6.1.5, 2.6.1.57), encoded by MCR5730623.1 or MCR5730071.1 or MCR5729952.1 or MCR5730311.1 or MCR5729127.1.
- Chorismate -> 4-Hydroxybenzoate + Pyruvate in the cytosol. chorismate pyruvate-lyase (4-hydroxybenzoate-forming) (EC 4.1.3.40), no gene assigned.
- 4-Hydroxybenzoate + Farnesylfarnesylgeraniol -> 3-Octaprenyl-4-hydroxybenzoate + PPi + H+ in the cytosol. all-trans-octaprenyl-diphosphate:4-hydroxybenzoate 3-octaprenyltransferase (EC 2.5.1.-, 2.5.1.39), no gene assigned.
- Chorismate -> Isochorismate in the cytosol. Chorismate hydroxymutase (EC 5.4.4.2, 5.4.99.6), no gene assigned.
- Isochorismate + 2-Oxoglutarate + H+ -> CO2 + 2-Succinyl-5-enolpyruvyl-6-hydroxy-3-cyclohexene-1-carboxylate in the cytosol. 2-succinyl-5-enolpyruvyl-6-hydroxy-3-cyclohexene-1-carboxylate synthase (EC 2.2.1.9), no gene assigned.
- 2-Succinyl-5-enolpyruvyl-6-hydroxy-3-cyclohexene-1-carboxylate -> SHCHC + Pyruvate in the cytosol. 2-succinyl-6-hydroxy-2,4-cyclohexadiene-1-carboxylate synthase (EC 4.2.99.20), no gene assigned.
- SHCHC -> H2O + Succinylbenzoate in the cytosol. (1R,6R)-6-hydroxy-2-succinylcyclohexa-2,4-diene-1-carboxylate hydrolyase (2-succinylbenzoate-forming) (EC 4.2.1.113), no gene assigned.
- Succinylbenzoate + ATP + CoA -> PPi + AMP + H+ + Succinylbenzoyl-CoA in the cytosol. O-Succinylbenzoate:CoA ligase (AMP-forming) (EC 6.2.1.26), no gene assigned.
- 2-Octaprenyl-6-methoxyphenol + NADPH + O2 -> H2O + NADP + H+ + 2-Octaprenyl-6-methoxy-1,4-benzoquinone in the cytosol. rxn03396 (EC 1.14.13.-), no gene assigned.
- 2-Octaprenyl-6-methoxy-1,4-benzoquinone + S-Adenosyl-L-methionine -> 2-Octaprenyl-3-methyl-6-methoxy-1,4-benzoquinone + S-Adenosyl-homocysteine + H+ in the cytosol. rxn03397_c0 (EC 2.1.1.201), no gene assigned.
- NADPH + O2 + H+ + 2-Octaprenyl-3-methyl-6-methoxy-1,4-benzoquinone -> 2-Octaprenyl-3-methyl-5-hydroxy-6-methoxy-1,4-benzoquinone + H2O + NADP in the cytosol. 2-Octaprenyl-3-methyl-6-methoxy-1,4-benzoquinone ,NADPH2:oxygen oxidoreductase (EC 1.14.13.-), no gene assigned.